# Carbapenem biosynthesis - Methylorubrum extorquens PA1
KEGG pathway mex00332
Organism: Methylorubrum extorquens PA1 (Prokaryotes > Bacteria > Alphaproteobacteria > Methylorubrum)
Projected from a reference pathway through KEGG orthologs, so not all of it need apply to this organism.
Class: Metabolism > Biosynthesis of other secondary metabolites

Carbapenems are broad-spectrum beta-lactam antibiotics, which are often considered as the antibiotics of last resort. A naturally occurring carbapenem, thienamycin, was first discovered in Streptomyces cattleya. This diagram shows how a simple carbapenem, carbapenem-3-carboxylate, is synthesized from malonyl-CoA and pyrroline-5-carboxylate. For structurally complex carbapenems, such as thienamycin, olivanic acid, epi-thienamycin and carbapenems of the OA-6129 group, uncertainty remains about the mechanism and timing for the inversion of the C-5 carbapenam bridgehead, the desaturation of the C-2/C-3 bond and the attachment of the C-2 and C-6 side chains.

Reactions
- L-Glutamate => L-Glutamyl 5-phosphate. ATP + L-Glutamate <=> ADP + L-Glutamyl 5-phosphate (R00239, EC 2.7.2.11). Catalysed by glutamate 5-kinase: Mext_2867.
- L-Glutamyl 5-phosphate => L-Glutamate 5-semialdehyde. L-Glutamate 5-semialdehyde + Orthophosphate + NADP+ <=> L-Glutamyl 5-phosphate + NADPH + H+ (R03313, EC 1.2.1.41). Catalysed by glutamate-5-semialdehyde dehydrogenase: Mext_2868.
